5C01 (sirno/niche_expansion_data): Central Metabolism
Organism: an organism or community that the file does not name
5 reactions and 7 genes.
The model file names no subsystems; reactions are grouped by the subsystem or pathway that their identifiers have in BiGG, VMH, KEGG or MetaCyc, so a group may be only a fragment of its pathway.

- Flavin adenine dinucleotide oxidized + Glycerol 3-phosphate → Dihydroxyacetone phosphate + Flavin adenine dinucleotide reduced in the cytosol. Glycerol-3-phosphate dehydrogenase (FAD) (EC 1.1.99.5), encoded by SEED_fig_1060_9_peg_4570.
- H+ + Nicotinamide adenine dinucleotide phosphate - reduced + Succinic semialdehyde ⇌ Gamma-hydroxybutyrate + Nicotinamide adenine dinucleotide phosphate in the cytosol. Gamma-hydroxybutyrate dehydrogenase (NADPH) (EC 1.1.1.-, 1.1.1.), encoded by SEED_fig_1060_9_peg_3078.
- Myo-Inositol + Nicotinamide adenine dinucleotide → H+ + Nicotinamide adenine dinucleotide - reduced + 2-Inosose in the cytosol. Inositol 2-dehydrogenase (EC 1.1.1.18), encoded by SEED_fig_1060_9_peg_1618.
- Acetoacetate + Succinyl-CoA → Acetoacetyl-CoA + Succinate in the cytosol. 3-oxoacid CoA-transferase (Succinyl-CoA: acetoacetate) (EC 2.8.3.5), encoded by SEED_fig_1060_9_peg_1698 or SEED_fig_1060_9_peg_1699 or (SEED_fig_1060_9_peg_1698 and SEED_fig_1060_9_peg_1699) or (SEED_fig_1060_9_peg_1699 and SEED_fig_1060_9_peg_4664).
- ATP + Phosphate + Pyruvate → AMP + H+ + Phosphoenolpyruvate + Diphosphate in the cytosol. Pyruvate,phosphate dikinase. (EC 2.7.9.1), encoded by SEED_fig_1060_9_peg_2868.

Genes: SEED_fig_1060_9_peg_4570, SEED_fig_1060_9_peg_3078, SEED_fig_1060_9_peg_1618, SEED_fig_1060_9_peg_1698, SEED_fig_1060_9_peg_1699, SEED_fig_1060_9_peg_4664, SEED_fig_1060_9_peg_2868